A KEGG organism pathway
Organism: Bacillus sp. 1NLA3E (Prokaryotes > Bacteria > Bacilli > Bacillus)
Derived from the reference map by orthology, which does not show that the pathway is active here.

[Reaction sequence 1]
1. Acetyl-CoA + Oxaloacetate <=> Citrate. Citrate + CoA <=> Acetyl-CoA + H2O + Oxaloacetate (R00351, EC 2.3.3.5). Catalysed by 2-methylcitrate synthase: B1NLA3E_17155.
2. Citrate <=> cis-Aconitate. Citrate <=> cis-Aconitate + H2O (R01325, EC 4.2.1.3). Catalysed by aconitate hydratase A / 2-methylisocitrate dehydratase: B1NLA3E_10615.
3. cis-Aconitate <=> Isocitrate. Isocitrate <=> cis-Aconitate + H2O (R01900, EC 4.2.1.3). Catalysed by aconitate hydratase A / 2-methylisocitrate dehydratase: B1NLA3E_10615.
4. Isocitrate => Glyoxylate. Isocitrate <=> Succinate + Glyoxylate (R00479, EC 4.1.3.1). Catalysed by isocitrate/methylisocitrate lyase: B1NLA3E_01645.
5. Acetyl-CoA + Glyoxylate <=> (S)-Malate. (S)-Malate + CoA <=> Acetyl-CoA + H2O + Glyoxylate (R00472, EC 2.3.3.9). Catalysed by malate synthase: B1NLA3E_12485.
6. (S)-Malate <=> Oxaloacetate. (S)-Malate + NAD+ <=> Oxaloacetate + NADH + H+ (R00342, EC 1.1.1.37). Catalysed by malate dehydrogenase: B1NLA3E_17145.

[Reaction sequence 2]
1. Propanoyl-CoA => (S)-Methylmalonyl-CoA. ATP + Propanoyl-CoA + HCO3- <=> ADP + Orthophosphate + (S)-Methylmalonyl-CoA (R01859, EC 6.4.1.3). Catalysed by propionyl-CoA carboxylase beta subunit: B1NLA3E_15320.
2. (S)-Methylmalonyl-CoA => (R)-Methylmalonyl-CoA. (R)-Methylmalonyl-CoA <=> (S)-Methylmalonyl-CoA (R02765, EC 5.1.99.1). Catalysed by methylmalonyl-CoA/ethylmalonyl-CoA epimerase: B1NLA3E_15325.
3. (R)-Methylmalonyl-CoA <=> Succinyl-CoA (R00833, EC 5.4.99.2). Catalysed by methylmalonyl-CoA mutase: B1NLA3E_15350, B1NLA3E_15355.

[Further reactions]
* Acetyl-CoA => Acetoacetyl-CoA. 2 Acetyl-CoA <=> CoA + Acetoacetyl-CoA (R00238, EC 2.3.1.9). Catalysed by acetyl-CoA C-acetyltransferase: B1NLA3E_20505, B1NLA3E_21665.
* Acetoacetyl-CoA => (R)-3-Hydroxybutanoyl-CoA. (R)-3-Hydroxybutanoyl-CoA + NADP+ <=> Acetoacetyl-CoA + NADPH + H+ (R01977, EC 1.1.1.36). Catalysed by acetoacetyl-CoA reductase: fabG (B1NLA3E_10795).
* (R)-3-Hydroxybutanoyl-CoA => Crotonoyl-CoA. (R)-3-Hydroxybutanoyl-CoA <=> Crotonoyl-CoA + H2O (R03027, EC 4.2.1.55). Catalysed by 3-hydroxybutyryl-CoA dehydratase: B1NLA3E_10780.
* (2S)-Ethylmalonyl-CoA <=> (2R)-Ethylmalonyl-CoA (R09979, EC 5.1.99.1). Catalysed by methylmalonyl-CoA/ethylmalonyl-CoA epimerase: B1NLA3E_15325.
* Glycolate + Oxygen <=> Glyoxylate + Hydrogen peroxide (R00475, EC 1.1.3.15). Catalysed by glycolate dehydrogenase FAD-linked subunit: B1NLA3E_05165; glycolate dehydrogenase iron-sulfur subunit: B1NLA3E_05160.
* Hydrogen peroxide => Oxygen. 2 Hydrogen peroxide <=> Oxygen + 2 H2O (R00009, EC 1.11.1.6). Catalysed by catalase: B1NLA3E_18330.
* Glyoxylate + L-Glutamate => 2-Oxoglutarate + Glycine. Glycine + 2-Oxoglutarate <=> Glyoxylate + L-Glutamate (R00372, EC 2.6.1.-). Catalysed by 2-aminoadipate transaminase: B1NLA3E_13330.
* Glyoxylate => Glycine. L-Alanine + Glyoxylate <=> Pyruvate + Glycine (R00369, EC 2.6.1.-). Catalysed by 2-aminoadipate transaminase: B1NLA3E_13330.
* Glycine => L-Serine. 5,10-Methylenetetrahydrofolate + Glycine + H2O <=> Tetrahydrofolate + L-Serine (R00945, EC 2.1.2.1). Catalysed by glycine hydroxymethyltransferase: glyA (B1NLA3E_21500).
* Hydroxypyruvate => D-Glycerate. D-Glycerate + NAD+ <=> Hydroxypyruvate + NADH + H+ (R01388, EC 1.1.1.26). Catalysed by glyoxylate reductase: B1NLA3E_18670.
* Glycine => Ammonia. Glycine + Tetrahydrofolate + NAD+ <=> 5,10-Methylenetetrahydrofolate + Ammonia + CO2 + NADH + H+ (R01221, EC 1.4.1.27). Catalysed by glycine cleavage system P protein (glycine dehydrogenase) subunit 1: B1NLA3E_15640; glycine cleavage system P protein (glycine dehydrogenase) subunit 2: B1NLA3E_15635; dihydrolipoyl dehydrogenase: B1NLA3E_05740, acoL (B1NLA3E_12370), B1NLA3E_15380; glycine cleavage system T protein (aminomethyltransferase): gcvT (B1NLA3E_15645); glycine cleavage system H protein: B1NLA3E_18800.
* Formate <=> CO2. Formate + NAD+ <=> H+ + CO2 + NADH (R00519, EC 1.17.1.9). Catalysed by formate dehydrogenase major subunit: B1NLA3E_21830, B1NLA3E_21835; formate dehydrogenase iron-sulfur subunit: B1NLA3E_21825; formate dehydrogenase subunit gamma: B1NLA3E_21820.
* Glycolate => Glyoxylate. Glycolate + Acceptor <=> Glyoxylate + Reduced acceptor (R00476, EC 1.1.99.14). Catalysed by glycolate dehydrogenase FAD-linked subunit: B1NLA3E_05165; glycolate dehydrogenase iron-sulfur subunit: B1NLA3E_05160.
* Glycolate <=> Glyoxylate. Glycolate + NAD+ <=> Glyoxylate + NADH + H+ (R00717, EC 1.1.1.26). Catalysed by glyoxylate reductase: B1NLA3E_18670.
* L-Glutamate => L-Glutamine. ATP + L-Glutamate + Ammonia <=> ADP + Orthophosphate + L-Glutamine (R00253, EC 6.3.1.2). Catalysed by glutamine synthetase: B1NLA3E_06925, B1NLA3E_09245, B1NLA3E_11680.
* D-Glycerate <=> 2-Hydroxy-3-oxopropanoate. D-Glycerate + NAD+ <=> 2-Hydroxy-3-oxopropanoate + NADH + H+ (R01745, EC 1.1.1.60). Catalysed by 2-hydroxy-3-oxopropionate reductase: garR (B1NLA3E_04060).
* D-Glycerate <=> 2-Hydroxy-3-oxopropanoate. D-Glycerate + NADP+ <=> 2-Hydroxy-3-oxopropanoate + NADPH + H+ (R01747, EC 1.1.1.60). Catalysed by 2-hydroxy-3-oxopropionate reductase: garR.
* D-Glycerate => 2-Phospho-D-glycerate. D-Glycerate + ATP <=> 2-Phospho-D-glycerate + ADP (R08572, EC 2.7.1.165). Catalysed by glycerate 2-kinase: B1NLA3E_02515.
* Acetate => Acetyl-CoA. ATP + Acetate + CoA <=> AMP + Diphosphate + Acetyl-CoA (R00235, EC 6.2.1.1). Catalysed by acetyl-CoA synthetase: B1NLA3E_03080, B1NLA3E_17330, B1NLA3E_17410.
* 4-Hydroxy-2-oxoglutarate <=> Pyruvate + Glyoxylate (R00470, EC 4.1.3.42). Catalysed by 2-dehydro-3-deoxyphosphogluconate aldolase / (4S)-4-hydroxy-2-oxoglutarate aldolase: B1NLA3E_20440, B1NLA3E_21005.
* N-Formylderivatives => Formate. 10-Formyltetrahydrofolate + H2O <=> Formate + Tetrahydrofolate (R00944, EC 3.5.1.10). Catalysed by formyltetrahydrofolate deformylase: purU (B1NLA3E_21920).

Name of this pathway: Glyoxylate and dicarboxylate metabolism - Bacillus sp. 1NLA3E
KEGG pathway baci00630
Class: Metabolism > Carbohydrate metabolism

[Modules complete in this genome]
* Glyoxylate cycle (M00012)
* Glycine cleavage system (M00621)
